Organism: Homo sapiens
Category: Metabolic

Summary
A triglyceride (TG, triacylglycerol, TAG, or triacylglyceride) is an ester derived from glycerol and three fatty acids. Triglycerides are the main constituents of body fat in humans and other animals, as well as vegetable fat. They are also present in the blood to enable the bidirectional transference of adipose fat and blood glucose from the liver, and are a major component of human skin oils. (Wikipedia) De novo biosynthesis of triglycerides is also known as the phosphatidic acid pathway, and it is mainly associated with the liver and adipose tissue. All membrane-localized enzymes are coloured dark green in the image. First, dihydroxyacetone phosphate (or glycerone phosphate) from glycolysis is used by the cytosolic enzyme glycerol-3-phosphate dehydrogenase [NAD(+)] to synthesize sn-glycerol 3-phosphate. Second, the mitochondrial outer membrane enzyme glycerol-3-phosphate acyltransferase esterifies an acyl-group to the sn-1 position of sn-glycerol 3-phosphate to form 1-acyl-sn-glycerol 3-phosphate (lysophosphatidic acid or LPA). The next three steps are localized to the endoplasmic reticulum membrane. The enzyme 1-acyl-sn-glycerol-3-phosphate acyltransferase converts LPA into phosphatidic acid (1,2-diacyl-sn-glycerol 3-phosphate) by esterifying an acyl-group to the sn-2 position of the glycerol backbone. Next, magnesium-dependent phosphatidate phosphatase catalyzes the conversion of phosphatidic acid into diacylglycerol. Last, the enzyme diacylglycerol O-acyltransferase synthesizes triacylglycerol from diacylglycerol and a fatty acyl-CoA.

Steps
1. NADH + Dihydroxyacetone phosphate + Hydrogen Ion => NAD + Glycerol 3-phosphate; enzyme: Glycerol-3-phosphate dehydrogenase [NAD(+)], cytoplasmic (GPD1)
2. Docosanoyl-CoA + Glycerol 3-phosphate => Coenzyme A + LPA(22:0/0:0); enzyme: Glycerol-3-phosphate acyltransferase 1, mitochondrial (GPAM)
3. Anteisopentadecanoyl-CoA + LPA(22:0/0:0) => Coenzyme A + PA(22:0/a-15:0); enzyme: 1-acyl-sn-glycerol-3-phosphate acyltransferase alpha (AGPAT1)
4. Water + PA(22:0/a-15:0) => DG(22:0/a-15:0/0:0) + Phosphate; enzyme: Phosphatidate phosphatase LPIN1 (LPIN1)
5. Isohexadecanoyl-CoA + DG(22:0/a-15:0/0:0) => Coenzyme A + TG(22:0/a-15:0/i-16:0); enzyme: Diacylglycerol O-acyltransferase 1 (DGAT1)

Linked pathways
Glycolysis via Dihydroxyacetone phosphate

Proteins
Glycerol-3-phosphate acyltransferase 1, mitochondrial (GPAM, Q9HCL2); Glycerol-3-phosphate dehydrogenase [NAD(+)], cytoplasmic (GPD1, P21695); 1-acyl-sn-glycerol-3-phosphate acyltransferase alpha (AGPAT1, Q99943); Diacylglycerol O-acyltransferase 1 (DGAT1, O75907); Phosphatidate phosphatase LPIN1 (LPIN1, Q14693)

Metabolites
Anteisopentadecanoyl-CoA; Coenzyme A; DG(22:0/a-15:0/0:0); Dihydroxyacetone phosphate; Docosanoyl-CoA; Glycerol 3-phosphate; Hydrogen Ion; Isohexadecanoyl-CoA; LPA(22:0/0:0); NAD; NADH; PA(22:0/a-15:0); Phosphate; TG(22:0/a-15:0/i-16:0); Water

References
PMID 18238778, PMID 21873652, PMID 16214399, PMID 8944226, PMID 24549054, PMID 7772607, PMID 14702039, PMID 17974005

Pathway: De Novo Triacylglycerol Biosynthesis TG(22:0/a-15:0/i-16:0) (SMP0036384, PW037286)